iAL1080 - Vreelandella boliviensis LC1 genome-scale metabolic model (liandut/iAL1080_ModelQCer): Glycerolipid metabolism
Organism: Vreelandella boliviensis LC1
3 reactions and 3 genes.
The model file names no subsystems; reactions are grouped by the subsystem or pathway that their identifiers have in BiGG, VMH, KEGG or MetaCyc, so a group may be only a fragment of its pathway.

- D-Glyceraldehyde + H+ + Nicotinamide adenine dinucleotide phosphate - reduced <=> Glycerol + Nicotinamide adenine dinucleotide phosphate in the cytosol. Alcohol dehydrogenase  glycerol  NADP (EC 1.1.1.2, 1.1.1.21, 1.1.1.372, 1.1.1.72), no gene assigned.
- ATP + Dihydroxyacetone => ADP + Dihydroxyacetone phosphate + H+ in the cytosol. Dihydroxyacetone kinase (EC 2.7.1.29), no gene assigned.
- D-Glyceraldehyde + H2O + Nicotinamide adenine dinucleotide <=> (R)-Glycerate + 2 H+ + Nicotinamide adenine dinucleotide - reduced in the cytosol. D-Glyceraldehyde dehydrogenase (EC 1.2.1.3), encoded by EHJ92845_1 or EHJ94683_1 or EHJ94867_1.